HeriocheirGB1 (maureencarey/paradigm): Glycine, serine and threonine metabolism
Organism: an organism or community that the file does not name
3 reactions and 3 genes.
The model file names no subsystems; reactions are grouped by the subsystem or pathway that their identifiers have in BiGG, VMH, KEGG or MetaCyc, so a group may be only a fragment of its pathway.

reaction | equation | compartment | EC | gene rule | PMID
Acetyl-CoA:glycine C-acetyltransferase | Acetyl-CoA + Glycine -> L-2-Amino-3-oxobutanoate + CoA + H+ | cytoplasm | 2.3.1.29, 2.3.1.37 | HERIO_760-t39_1-p1 | -
5 aminolevulinate synthase | Glycine + H+ + Succinyl-CoA -> 5-Amino-4-oxopentanoate + CO2 + CoA | cytoplasm | 2.3.1.37 | HERIO_2361-t39_1-p1 | -
Glycolate dehydrogenase | Oxidized ferredoxin + Glycolate -> Reduced ferredoxin + Glyoxylate | cytoplasm | - | HERIO_117-t39_1-p1 | -